65058.66 (emmamglass/PATHGENN): Arginine and proline metabolism
Organism: Corynebacterium ulcerans
19 reactions and 20 genes.
The model file names no subsystems; reactions are grouped by the subsystem or pathway that their identifiers have in BiGG, VMH, KEGG or MetaCyc, so a group may be only a fragment of its pathway.
Identifiers like cul:CULC22_01022 are KEGG genes, often of other species, which seem to stand in for this genome's matching genes.

- 2-Oxoglutarate + N-Acetylornithine <=> 2-Acetamido-5-oxopentanoate + L-Glutamate in the cytosol. 2-N-acetyl-L-ornithine:2-oxoglutarate 5-aminotransferase (EC 2.6.1.11), encoded by cul:CULC22_01022.
- N-Acetylornithine + L-Glutamate <=> Ornithine + N-Acetyl-L-glutamate in the cytosol. 2-N-acetyl-L-ornithine:L-glutamate N-acetyltransferase (EC 2.3.1.35), encoded by cul:CULC22_01020.
- Ornithine + Carbamoylphosphate => Citrulline + Phosphate + H+ in the cytosol. Carbamoyl-phosphate:L-ornithine carbamoyltransferase (EC 2.1.3.3), encoded by cuc:CULC809_01008.
- Ornithine => L-Proline + NH3 in the cytosol. L-Ornithine Ammonia-Lyase (Cyclizing; L-Proline-Forming) (EC 4.3.1.12), encoded by sma:SAVERM_5617 or car:cauri_1343.
- L-Proline => D-Proline in the cytosol. Proline Racemase (EC 5.1.1.4), encoded by apra:G3A50_21160 or hdi:HDIA_0807.
- NADP + L-Proline <=> 1-Pyrroline-5-carboxylate + NADPH + 2 H+ in the cytosol. 1-pyrroline-5-carboxylate reductase (EC 1.5.1.2), encoded by cuc:CULC809_00307.
- NAD + L-Proline <=> NADH + 2 H+ + 1-Pyrroline-5-carboxylate in the cytosol. 1-pyrroline-5-carboxylate reductase (EC 1.5.1.2), encoded by cuc:CULC809_00307.
- NAD + L-Proline <=> 1-Pyrroline-2-carboxylate + NADH + H+ in the cytosol. L-proline:NAD+ 2-oxidoreductase (EC 1.5.1.1), encoded by aaq:AOC05_16100.
- NADP + L-Proline <=> NADPH + H+ + 1-Pyrroline-2-carboxylate in the cytosol. L-proline:NADP+ 2-oxidoreductase (EC 1.5.1.1, 1.5.1.21), encoded by aaq:AOC05_16100.
- ATP + N-Acetyl-L-glutamate <=> n-acetylglutamyl-phosphate + ADP in the cytosol. ACETYLGLUTKIN-RXN (EC 2.7.2.8), encoded by cul:CULC22_01021.
- NADPH + H+ + n-acetylglutamyl-phosphate <=> NADP + Phosphate + 2-Acetamido-5-oxopentanoate in the cytosol. N-Acetyl-G-Glutamyl-Phosphate Reductase, Irreversible, Mitochondrial (EC 1.2.1.38), encoded by cun:Cul210932_1053.
- Acetyl-CoA + L-Glutamate => CoA + H+ + N-Acetyl-L-glutamate in the cytosol. Amino-Acid N-Acetyltransferase (EC 2.3.1.1), encoded by cul:CULC22_01020 or cun:Cul210932_2026.
- ATP + L-Glutamate <=> L-Glutamyl 5-phosphate + ADP in the cytosol. ATP-L-glutamate 5-phosphotransferase (EC 2.7.2.11), encoded by cun:Cul210932_1759.
- NADPH + H+ + L-Glutamyl 5-phosphate => L-Glutamate5-semialdehyde + NADP + Phosphate in the cytosol. Glutamate-5-Semialdehyde Dehydrogenase, Glyoxysome (EC 1.2.1.41), encoded by cun:Cul210932_1755.
- 4-Guanidinobutanamide + H2O => 4-Guanidinobutanoate + NH3 in the cytosol. 4-Guanidinobutanamide amidohydrolase (EC 3.5.1.4), encoded by vei:Veis_0353 or lagg:B0E33_10030 or cmd:B841_12100.
- Acetyl-CoA + Putrescine => N-Acetylputrescine + CoA + H+ in the cytosol. Acetyl-Coa:Putrescine N-Acetyltransferase (EC 2.3.1.57), encoded by pmar:B0X71_05670 or goc:CXX93_15000.
- trans-4-Hydroxy-L-proline + NAD <=> 3-Hydroxy-L-1-pyrroline-5-carboxylate + NADH + 2 H+ in the cytosol. HPROa (EC 1.5.1.2), encoded by cuc:CULC809_00307.
- NADP + trans-4-Hydroxy-L-proline <=> NADPH + 2 H+ + 3-Hydroxy-L-1-pyrroline-5-carboxylate in the cytosol. L-hydroxyproline dehydrogenase (NADP) (EC 1.5.1.2), encoded by cuc:CULC809_00307.
- H2O + O2 + Putrescine => 4-Aminobutanal + NH3 + H2O2 in the cytosol. Putrescine:oxygen oxidoreductase (deaminating) (EC 1.4.3.10, 1.4.3.22), encoded by cun:Cul210932_2300.